# Cardiolipin Biosynthesis CL(15:0/18:2(9Z,11Z)/22:0/25:0) (SMP0221961)

Organism: Homo sapiens
Category: Metabolite Pathway / Metabolic

## Reactions among these elements
1. Dihydroxyacetone phosphate + NADH => Glycerol 3-phosphate + NAD; enzyme: Glycerol-3-phosphate dehydrogenase [NAD(+)], cytoplasmic (GPD1)
2. CDP-DG(15:0/15:0) + Glycerol 3-phosphate => PGP(15:0/15:0) + Cytidine monophosphate; enzyme: CDP-diacylglycerol--glycerol-3-phosphate 3-phosphatidyltransferase, mitochondrial

## Proteins
Glycerol-3-phosphate dehydrogenase [NAD(+)], cytoplasmic (GPD1, P21695); 1-Acyl-sn-glycerol-3-phosphate acyltransferase epsilon (AGPAT5, Q9NUQ2); Phosphatidate cytidylyltransferase 2 (CDS2, O95674); CDP-diacylglycerol--glycerol-3-phosphate 3-phosphatidyltransferase, mitochondrial (PGS1, Q32NB8); Phosphatidylglycerophosphatase and protein-tyrosine phosphatase 1 (PTPMT1, Q8WUK0); Cardiolipin synthase (CRLS1, Q9UJA2); Glycerol-3-phosphate acyltransferase

## Genes in the diagram
GPAM

## Metabolites
CDP-DG(15:0/15:0); Coenzyme A; Cytidine monophosphate; Cytidine triphosphate; Dihydroxyacetone phosphate; Glycerol 3-phosphate; Hydrogen Ion; LysoPA(15:0/0:0); NAD; NADH; Oleoyl-CoA; PA(15:0/15:0); PG(16:0/16:0); PGP(15:0/15:0); Phosphate; Pyrophosphate; Tetradecanoyl-CoA ; Water

## Summary
Cardiolipin (CL) is an important component of the inner mitochondrial membrane where it constitutes about 20% of the total lipid composition. It is essential for the optimal function of numerous enzymes that are involved in mitochondrial energy metabolism (Wikipedia). Cardiolipin biosynthesis occurs mainly in the mitochondria, but there also exists an alternative synthesis route for CDP-diacylglycerol that takes place in the endoplasmic reticulum. This second route may supplement this pathway. All membrane-localized enzymes are coloured dark green in the image. First, dihydroxyacetone phosphate (or glycerone phosphate) from glycolysis is used by the cytosolic enzyme glycerol-3-phosphate dehydrogenase [NAD(+)] to synthesize sn-glycerol 3-phosphate. Second, the mitochondrial outer membrane enzyme glycerol-3-phosphate acyltransferase esterifies an acyl-group to the sn-1 position of sn-glycerol 3-phosphate to form 1-acyl-sn-glycerol 3-phosphate (lysophosphatidic acid or LPA). Third, the enzyme 1-acyl-sn-glycerol-3-phosphate acyltransferase converts LPA into phosphatidic acid (PA or 1,2-diacyl-sn-glycerol 3-phosphate) by esterifying an acyl-group to the sn-2 position of the glycerol backbone. PA is then transferred to the inner mitochondrial membrane to continue cardiolipin synthesis. Fourth, magnesium-dependent phosphatidate cytidylyltransferase catalyzes the conversion of PA into CDP-diacylglycerol. Fifth, CDP-diacylglycerol--glycerol-3-phosphate 3-phosphatidyltransferase synthesizes phosphatidylglycerophosphate (PGP). Sixth, phosphatidylglycerophosphatase and protein-tyrosine phosphatase dephosphorylates PGP to form phosphatidylglycerol (PG). Last, cardiolipin synthase catalyzes the synthesis of cardiolipin by transferring a phosphatidyl group from a second CDP-diacylglycerol to PG. It requires a divalent metal cation cofactor.

## References
PMID 16678169, PMID 21173190, PMID 22409430, PMID 18238778, PMID 24549054, PMID 7772607, PMID 14702039, PMID 17974005